One subsystem of M13_S155.asm1 (Gibbons-Lab/2023_cdiff_venturelli), a genome-scale metabolic model of an organism or community that the file does not name: 5 reactions and 8 genes.
The model file names no subsystems; reactions are grouped by the subsystem or pathway that their identifiers have in BiGG, VMH, KEGG or MetaCyc, so a group may be only a fragment of its pathway.

1. ORNR
   Ornithine => D-Ornithine  (cytosol)
   Genes: M13_S155_k141_100_70 or M13_S155_k141_103_52 or M13_S155_k141_43_238

2. O45AM
   D-Ornithine => (2R,4S)-2,4-diaminopentanoate + H+  (cytosol)
   Genes: M13_S155_k141_100_67 and M13_S155_k141_100_68

3. DOP1
   (2R,4S)-2,4-diaminopentanoate + H2O + Nicotinamide adenine dinucleotide phosphate => 2-amino-4-oxopentanoate + Nicotinamide adenine dinucleotide phosphate - reduced + Ammonium  (cytosol)
   Genes: M13_S155_k141_100_64

4. A24T
   2-amino-4-oxopentanoate + Coenzyme A => Acetyl-CoA + D-Alanine  (cytosol)
   Genes: M13_S155_k141_100_65 and M13_S155_k141_100_66

5. DOP2
   (2R,4S)-2,4-diaminopentanoate + H2O + Nicotinamide adenine dinucleotide => 2-amino-4-oxopentanoate + Nicotinamide adenine dinucleotide - reduced + Ammonium  (cytosol)
   Genes: M13_S155_k141_100_64

Genes: M13_S155_k141_100_65, M13_S155_k141_100_66, M13_S155_k141_100_64, M13_S155_k141_100_67, M13_S155_k141_100_68, M13_S155_k141_100_70, M13_S155_k141_103_52, M13_S155_k141_43_238

Subsystem: D-Arginine and D-ornithine metabolism